One subsystem of CAG-269_sp944387495 (ParkinsonLab/Chicken_microbiome), a genome-scale metabolic model of an organism or community that the file does not name: 40 reactions and 4 genes.

1. Butyryl-[acyl-carrier protein]:malonyl-CoA C-acyltransferase(decarboxylating, oxoacyl- and enoyl-reducing), EC 2.3.1.85, 2.3.1.86
   H+ + NADH + But-2-enoyl-[acyl-carrier protein] → NAD + Butyryl-ACP  (cytosol)
   Genes: k141_193_5822_5091
   KEGG R04429; MetaNetX MNXR108883

2. butyryl-[acyl-carrier protein]:malonyl-[acyl-carrier-protein] C-acyltransferase (decarboxylating), EC 2.3.1.179, 2.3.1.41
   H+ + Butyryl-ACP + Malonyl-acyl-carrierprotein- → CO2 + 3-Oxohexanoyl-[acp] + ACP  (cytosol)
   Genes: k141_193_5822_5091 or k141_193_5063_3834 or k141_496_4642_5589
   KEGG R04952; MetaNetX MNXR109245

3. (3R)-3-Hydroxyhexanoyl-[acyl-carrier-protein]:NADP+ oxidoreductase, EC 2.3.1.85, 2.3.1.86
   NADP + D-3-Hydroxyhexanoyl-[acp] ⇌ H+ + NADPH + 3-Oxohexanoyl-[acp]  (cytosol)
   Genes: k141_193_5822_5091
   KEGG R04953; MetaNetX MNXR94952

4. acetyl-CoA:[acyl-carrier-protein] S-acetyltransferase, EC 2.3.1.85, 2.3.1.86
   Acetyl-CoA + ACP ⇌ CoA + Acetyl-ACP  (cytosol)
   Genes: k141_193_5822_5091 or k141_496_4642_5589
   KEGG R01624; MetaNetX MNXR95376

5. Acyl-[acyl-carrier-protein]:malonyl-[acyl-carrier-protein] C-acyltransferase (decarboxylating), EC 2.3.1.179, 2.3.1.41
   H+ + Malonyl-acyl-carrierprotein- + Acetyl-ACP → CO2 + Acetoacetyl-ACP + ACP  (cytosol)
   Genes: k141_193_5822_5091 or k141_193_5063_3834 or k141_496_4642_5589
   KEGG R04355; MetaNetX MNXR100912

6. (3R)-3-Hydroxybutanoyl-[acyl-carrier protein]:NADP+ oxidoreductase, EC 2.3.1.85, 2.3.1.86
   NADP + (R)-3-Hydroxybutanoyl-[acyl-carrier protein] ⇌ H+ + NADPH + Acetoacetyl-ACP  (cytosol)
   Genes: k141_193_5822_5091
   KEGG R04533; MetaNetX MNXR94951

7. Malonyl-CoA:[acyl-carrier-protein] S-malonyltransferase, EC 2.3.1.85, 2.3.1.86
   Malonyl-CoA + ACP → CoA + Malonyl-acyl-carrierprotein-  (cytosol)
   Genes: k141_193_5822_5091
   KEGG R01626; MetaNetX MNXR101421

8. Octanoyl-[acyl-carrier protein]:malonyl-[acyl-carrier-protein] C-acyltransferase (decarboxylating), EC 2.3.1.179, 2.3.1.41
   H+ + Octanoyl-ACP + Malonyl-acyl-carrierprotein- → CO2 + 3-oxodecanoyl-acp + ACP  (cytosol)
   Genes: k141_193_5822_5091 or k141_193_5063_3834 or k141_496_4642_5589
   KEGG R04960; MetaNetX MNXR109251

9. (3R)-3-Hydroxydecanoyl-[acyl-carrier-protein]:NADP+ oxidoreductase, EC 2.3.1.85, 2.3.1.86
   H+ + NADPH + 3-oxodecanoyl-acp → NADP + (R)-3-Hydroxydecanoyl-[acyl-carrier protein]  (cytosol)
   Genes: k141_193_5822_5091
   KEGG R04534; MetaNetX MNXR94941

10. (3R)-3-Hydroxybutanoyl-[acyl-carrier-protein] hydro-lyase, EC 2.3.1.85, 2.3.1.86
   (R)-3-Hydroxydecanoyl-[acyl-carrier protein] ⇌ H2O + (2E)-Decenoyl-[acp]  (cytosol)
   Genes: k141_193_5822_5091
   KEGG R04535; MetaNetX MNXR94876

11. Decanoyl-[acyl-carrier protein]:malonyl-CoA C-acyltransferase(decarboxylating, oxoacyl- and enoyl-reducing), EC 2.3.1.85, 2.3.1.86
   H+ + NADH + (2E)-Decenoyl-[acp] → NAD + Decanoyl-ACP  (cytosol)
   Genes: k141_193_5822_5091
   KEGG R04961; MetaNetX MNXR109252

12. Decanoyl-[acyl-carrier protein]:malonyl-[acyl-carrier-protein] C-acyltransferase (decarboxylating), EC 2.3.1.179, 2.3.1.41
   H+ + Decanoyl-ACP + Malonyl-acyl-carrierprotein- → CO2 + 3-oxododecanoyl-acp + ACP  (cytosol)
   Genes: k141_193_5822_5091 or k141_193_5063_3834 or k141_496_4642_5589
   KEGG R04963; MetaNetX MNXR109254

13. (3R)-3-Hydroxydodecanoyl-[acyl-carrier-protein]:NADP+ oxidoreductase, EC 2.3.1.85, 2.3.1.86
   NADP + D-3-Hydroxydodecanoyl-[acp] ⇌ H+ + NADPH + 3-oxododecanoyl-acp  (cytosol)
   Genes: k141_193_5822_5091
   KEGG R04964; MetaNetX MNXR94942

14. fatty-acyl-ACP hydrolase, EC 3.1.2.14
   H2O + Decanoyl-ACP → H+ + ACP + Decanoate  (cytosol)
   KEGG R08158; MetaNetX MNXR111735

15. Decanoyl-[acyl-carrier protein]:malonyl-CoA C-acyltransferase(decarboxylating, oxoacyl- and enoyl-reducing and thioester-hydrolysing), EC 2.3.1.86, 2.3.1.85
   H+ + NADPH + (2E)-Decenoyl-[acp] → NADP + Decanoyl-ACP  (cytosol)
   Genes: k141_193_5822_5091
   KEGG R04962; MetaNetX MNXR109253

16. Tetradecanoyl-[acyl-carrier protein]:malonyl-[acyl-carrier-protein] C-acyltransferase (decarboxylating), EC 2.3.1.179, 2.3.1.41
   H+ + Myristoyl-ACP + Malonyl-acyl-carrierprotein- → CO2 + 3-oxohexadecanoyl-acp + ACP  (cytosol)
   Genes: k141_193_5822_5091 or k141_193_5063_3834 or k141_496_4642_5589
   KEGG R04968; MetaNetX MNXR109257

17. (3R)-3-Hydroxypalmitoyl-[acyl-carrier-protein]:NADP+ oxidoreductase, EC 2.3.1.85, 2.3.1.86
   NADP + R-3-hydroxypalmitoyl-acyl-carrierprotein- ⇌ H+ + NADPH + 3-oxohexadecanoyl-acp  (cytosol)
   Genes: k141_193_5822_5091
   KEGG R04543; MetaNetX MNXR94946

18. dodecanoyl-[acyl-carrier-protein]:malonyl-[acyl-carrier-protein] C-acyltransferase (decarboxylating), EC 2.3.1.179, 2.3.1.41
   H+ + Dodecanoyl-ACP + Malonyl-acyl-carrierprotein- → CO2 + 3-oxotetradecanoyl-acp + ACP  (cytosol)
   Genes: k141_193_5822_5091 or k141_193_5063_3834 or k141_496_4642_5589
   KEGG R04726; MetaNetX MNXR109082

19. (3R)-3-Hydroxytetradecanoyl-[acyl-carrier-protein]:NADP+ oxidoreductase, EC 2.3.1.85, 2.3.1.86
   NADP + HMA ⇌ H+ + NADPH + 3-oxotetradecanoyl-acp  (cytosol)
   Genes: k141_193_5822_5091
   KEGG R04566; MetaNetX MNXR94944

20. hexanoyl-[acyl-carrier protein]:malonyl-[acyl-carrier-protein] C-acyltransferase (decarboxylating), EC 2.3.1.179, 2.3.1.41
   H+ + Hexanoyl-ACP + Malonyl-acyl-carrierprotein- → CO2 + 3-oxooctanoyl-acp + ACP  (cytosol)
   Genes: k141_193_5822_5091 or k141_193_5063_3834 or k141_496_4642_5589
   KEGG R04957; MetaNetX MNXR109248

21. (3R)-3-Hydroxyoctanoyl-[acyl-carrier-protein]:NADP+ oxidoreductase, EC 2.3.1.85, 2.3.1.86
   NADP + (R)-3-Hydroxyoctanoyl-[acyl-carrier protein] ⇌ H+ + NADPH + 3-oxooctanoyl-acp  (cytosol)
   Genes: k141_193_5822_5091
   KEGG R04536; MetaNetX MNXR94953

22. Dodecanoyl-[acyl-carrier protein]:malonyl-CoA C-acyltransferase(decarboxylating, oxoacyl- and enoyl-reducing), EC 2.3.1.85, 2.3.1.86
   H+ + NADH + (2E)-Dodecenoyl-[acp] → NAD + Dodecanoyl-ACP  (cytosol)
   Genes: k141_193_5822_5091
   KEGG R04724; MetaNetX MNXR109080

23. Dodecanoyl-[acyl-carrier-protein] hydrolase, EC 3.1.2.21
   H2O + Dodecanoyl-ACP → H+ + ACP + ddca  (cytosol)
   Genes: k141_348_1339_3534
   KEGG R04014; MetaNetX MNXR108591

24. (3R)-3-Hydroxybutanoyl-[acyl-carrier-protein] hydro-lyase, EC 2.3.1.85, 2.3.1.86
   D-3-Hydroxyhexanoyl-[acp] ⇌ H2O + (2E)-Hexenoyl-[acp]  (cytosol)
   Genes: k141_193_5822_5091
   KEGG R04954; MetaNetX MNXR94887

25. Hexanoyl-[acyl-carrier protein]:malonyl-CoA C-acyltransferase(decarboxylating, oxoacyl- and enoyl-reducing), EC 2.3.1.85, 2.3.1.86
   H+ + NADH + (2E)-Hexenoyl-[acp] → NAD + Hexanoyl-ACP  (cytosol)
   Genes: k141_193_5822_5091
   KEGG R04955; MetaNetX MNXR109246

26. Hexanoyl-[acyl-carrier protein]:oxoacyl- and enoyl-reducing and thioester-hydrolysing), EC 2.3.1.86, 2.3.1.85
   H+ + NADPH + (2E)-Hexenoyl-[acp] → NADP + Hexanoyl-ACP  (cytosol)
   Genes: k141_193_5822_5091
   KEGG R04956; MetaNetX MNXR109247

27. (3R)-3-Hydroxypalmitoyl-[acyl-carrier-protein] hydro-lyase, EC 2.3.1.85, 2.3.1.86
   R-3-hydroxypalmitoyl-acyl-carrierprotein- ⇌ H2O + (2E)-Hexadecenoyl-[acp]  (cytosol)
   Genes: k141_193_5822_5091
   KEGG R04544; MetaNetX MNXR94881

28. Hexadecanoyl-[acyl-carrier protein]:malonyl-CoA C-acyltransferase(decarboxylating, oxoacyl- and enoyl-reducing), EC 2.3.1.85, 2.3.1.86
   H+ + NADH + (2E)-Hexadecenoyl-[acp] → NAD + hexadecanoyl-acp  (cytosol)
   Genes: k141_193_5822_5091
   KEGG R04969; MetaNetX MNXR109258

29. Hexadecanoyl-[acyl-carrier protein:malonyl-CoA C-acyltransferase(decarboxylating, oxoacyl- and enoyl-reducing and thioester-hydrolysing), EC 2.3.1.86, 2.3.1.85
   H+ + NADPH + (2E)-Hexadecenoyl-[acp] → NADP + hexadecanoyl-acp  (cytosol)
   Genes: k141_193_5822_5091
   KEGG R04970; MetaNetX MNXR109259

30. (3R)-3-Hydroxybutanoyl-[acyl-carrier-protein] hydro-lyase, EC 2.3.1.85, 2.3.1.86
   (R)-3-Hydroxyoctanoyl-[acyl-carrier protein] → H2O + (2E)-Octenoyl-[acp]  (cytosol)
   Genes: k141_193_5822_5091
   KEGG R04537; MetaNetX MNXR94888

31. Octanoyl-[acyl-carrier protein]:malonyl-CoA C-acyltransferase(decarboxylating, oxoacyl- and enoyl-reducing), EC 2.3.1.85, 2.3.1.86
   H+ + NADH + (2E)-Octenoyl-[acp] → NAD + Octanoyl-ACP  (cytosol)
   Genes: k141_193_5822_5091
   KEGG R04958; MetaNetX MNXR109249

32. fatty-acyl-ACP hydrolase, EC 3.1.2.14
   H2O + Octanoyl-ACP → H+ + ACP + octanoate  (cytosol)
   KEGG R08157; MetaNetX MNXR111734

33. Octanoyl-[acyl-carrier protein]:malonyl-CoA C-acyltransferase(decarboxylating, oxoacyl- and enoyl-reducing and thioester-hydrolysing), EC 2.3.1.86, 2.3.1.85
   H+ + NADPH + (2E)-Octenoyl-[acp] → NADP + Octanoyl-ACP  (cytosol)
   Genes: k141_193_5822_5091
   KEGG R04959; MetaNetX MNXR109250

34. (3R)-3-Hydroxypalmitoyl-[acyl-carrier-protein] hydro-lyase, EC 2.3.1.85, 2.3.1.86
   HMA ⇌ H2O + (2E)-Tetradecenoyl-[acp]  (cytosol)
   Genes: k141_193_5822_5091
   KEGG R04568; MetaNetX MNXR94879

35. Tetradecanoyl-[acyl-carrier protein]:malonyl-CoA C-acyltransferase(decarboxylating, oxoacyl- and enoyl-reducing), EC 2.3.1.85, 2.3.1.86
   H+ + NADH + (2E)-Tetradecenoyl-[acp] → NAD + Myristoyl-ACP  (cytosol)
   Genes: k141_193_5822_5091
   KEGG R04966; MetaNetX MNXR109255

36. fatty-acyl-ACP hydrolase, EC 3.1.2.14
   H2O + Myristoyl-ACP → H+ + ACP + Myristic acid  (cytosol)
   KEGG R08159; MetaNetX MNXR111736

37. Tetradecanoyl-[acyl-carrier protein]:malonyl-CoA C-acyltransferase(decarboxylating, oxoacyl- and enoyl-reducing and thioester-hydrolysing), EC 2.3.1.86, 2.3.1.85
   H+ + NADPH + (2E)-Tetradecenoyl-[acp] → NADP + Myristoyl-ACP  (cytosol)
   Genes: k141_193_5822_5091
   KEGG R04967; MetaNetX MNXR109256

38. Dodecanoyl-[acyl-carrier protein]: malonyl-CoA C-acyltransferase(decarboxylating, oxoacyl- and enoyl-reducing and thioester-hydrolysing), EC 2.3.1.86, 2.3.1.85
   H+ + NADPH + (2E)-Dodecenoyl-[acp] → NADP + Dodecanoyl-ACP  (cytosol)
   Genes: k141_193_5822_5091
   KEGG R04725; MetaNetX MNXR109081

39. fatty-acyl-ACP hydrolase, EC 3.1.2.14
   H2O + Octadecanoyl-ACP → H+ + ACP + ocdca  (cytosol)

40. RXN-9548, EC 3.1.2.14
   H2O + Stearoyl-[acyl-carrier protein] → H+ + ACP + ocdca  (cytosol)

Genes: k141_193_5822_5091, k141_193_5063_3834, k141_496_4642_5589, k141_348_1339_3534

Subsystem: palmitate biosynthesis I (type I fatty acid synthase)